One subsystem of Path2Models BMID000000142691, a genome-scale metabolic model of Synechococcus sp. (strain ATCC 27167 / PCC 6312): 4 reactions and 3 genes.
The model assigns no subsystems; reactions are grouped by the KEGG pathway of their KEGG reaction, so a group may be only a fragment of its pathway. Arrows are two-way because the pipeline did not curate directions.

- 2-oxoglutarate + L-phenylalanine <=> keto-phenylpyruvate + L-glutamate in the intracellular. L-Phenylalanine:2-oxoglutarate aminotransferase (EC 2.6.1.1, 2.6.1.24, 2.6.1.42, 2.6.1.5, 2.6.1.57, 2.6.1.58, 2.6.1.60, 2.6.1.7, 2.6.1.9), encoded by Syn6312_1610 or Syn6312_1480.
- pyruvate + L-phenylalanine <=> keto-phenylpyruvate + L-alanine zwitterion in the intracellular. L-phenylalanine:pyruvate aminotransferase (EC 2.6.1.58), encoded by Syn6312_1480 or Syn6312_1610.
- H(+) + NH4(+) + 1-methylpyrrolinium + hydrogen peroxide <=> H(+) + N-methylputrescinium(2+) + dioxygen in the intracellular. primary-amine oxidase (EC 1.4.3.21, 1.4.3.6), encoded by Syn6312_1679.
- H(+) + H2O + dioxygen + cadaverine <=> H(+) + NH4(+) + hydrogen peroxide + 5-aminopentanal in the intracellular. primary-amine oxidase (EC 1.4.3.21), encoded by Syn6312_1679.

Genes: Syn6312_1610, Syn6312_1480, Syn6312_1679

Subsystem: Tropane, piperidine and pyridine alkaloid biosynthesis